Path2Models BMID000000141380: Butirosin and neomycin biosynthesis
Organism: Granulicella tundricola MP5ACTX9
1 reaction and 1 gene.
The model assigns no subsystems; reactions are grouped by the KEGG pathway of their KEGG reaction, so a group may be only a fragment of its pathway. Arrows are two-way because the pipeline did not curate directions.

1. ATP:D-glucose 6-phosphotransferase, EC 2.7.1.1, 2.7.1.2
   H(+) + beta-D-glucose 6-phosphate(2-) + ADP <-> ATP + D-glucopyranose  (intracellular)
   Genes: AciX9_0439